# Cardiolipin Biosynthesis CL(16:0/18:1(11Z)/22:5(7Z,10Z,13Z,16Z,19Z)/22:5(7Z,10Z,13Z,16Z,19Z)) (SMP0068649, PW069662)

Organism: Mus musculus
Category: Metabolic

## Steps
1. NADH + Dihydroxyacetone phosphate + Hydrogen Ion => NAD + Glycerol 3-phosphate; catalyst: Glycerol-3-phosphate dehydrogenase [NAD(+)], cytoplasmic (Gpd1)
2. Palmityl-CoA + Glycerol 3-phosphate => Coenzyme A + LPA(16:0/0:0); catalyst: Glycerol-3-phosphate acyltransferase 1, mitochondrial (Gpam)
3. LPA(16:0/0:0) + cis-Vaccenoyl-CoA => Coenzyme A + PA(16:0/18:1(11Z)); catalyst: 1-acyl-sn-glycerol-3-phosphate acyltransferase epsilon (Agpat5)
4. Transport: PA(16:0/18:1(11Z)) [Mitochondrial Outer Membrane] => PA(16:0/18:1(11Z)) [Mitochondrial Inner Membrane]
5. Cytidine triphosphate + PA(16:0/18:1(11Z)) => CDP-DG(16:0/18:1(11Z)) + Pyrophosphate; catalyst: Phosphatidate cytidylyltransferase 2 (Cds2); EC 2.7.7.41
6. CDP-DG(16:0/18:1(11Z)) + Glycerol 3-phosphate => Cytidine monophosphate + PGP(16:0/18:1(11Z)); catalyst: CDP-diacylglycerol--glycerol-3-phosphate 3-phosphatidyltransferase, mitochondrial (Pgs1); EC 2.7.8.5
7. Water + PGP(16:0/18:1(11Z)) => PG(16:0/18:1(11Z)) + Phosphate; catalyst: Phosphatidylglycerophosphatase and protein-tyrosine phosphatase 1 (Ptpmt1)
8. CDP-DG(22:5(7Z,10Z,13Z,16Z,19Z)/22:5(7Z,10Z,13Z,16Z,19Z)) + PG(16:0/18:1(11Z)) => Cytidine monophosphate + CL(16:0/18:1(11Z)/22:5(7Z,10Z,13Z,16Z,19Z)/22:5(7Z,10Z,13Z,16Z,19Z)); catalyst: Cardiolipin synthase (CMP-forming) (Crls1)

## Linked pathways
Glycolysis via Dihydroxyacetone phosphate

## Proteins
Glycerol-3-phosphate acyltransferase 1, mitochondrial (Gpam, Q61586); Phosphatidylglycerophosphatase and protein-tyrosine phosphatase 1 (Ptpmt1, Q66GT5); CDP-diacylglycerol--glycerol-3-phosphate 3-phosphatidyltransferase, mitochondrial (Pgs1, Q8BHF7); Phosphatidate cytidylyltransferase 2 (Cds2, Q99L43); 1-acyl-sn-glycerol-3-phosphate acyltransferase epsilon (Agpat5, Q9D1E8); Cardiolipin synthase (CMP-forming) (Crls1, Q80ZM8); Glycerol-3-phosphate dehydrogenase [NAD(+)], cytoplasmic (Gpd1, P13707)

## Metabolites
CDP-DG(16:0/18:1(11Z)); CDP-DG(22:5(7Z,10Z,13Z,16Z,19Z)/22:5(7Z,10Z,13Z,16Z,19Z)); CL(16:0/18:1(11Z)/22:5(7Z,10Z,13Z,16Z,19Z)/22:5(7Z,10Z,13Z,16Z,19Z)); Coenzyme A; Cytidine monophosphate; Cytidine triphosphate; Dihydroxyacetone phosphate; Glycerol 3-phosphate; Hydrogen Ion; LPA(16:0/0:0); NAD; NADH; PA(16:0/18:1(11Z)); PG(16:0/18:1(11Z)); PGP(16:0/18:1(11Z)); Palmityl-CoA; Phosphate; Pyrophosphate; Water; cis-Vaccenoyl-CoA

## Summary
Cardiolipin (CL) is an important component of the inner mitochondrial membrane where it constitutes about 20% of the total lipid composition. It is essential for the optimal function of numerous enzymes that are involved in mitochondrial energy metabolism (Wikipedia). Cardiolipin biosynthesis occurs mainly in the mitochondria, but there also exists an alternative synthesis route for CDP-diacylglycerol that takes place in the endoplasmic reticulum. This second route may supplement this pathway. All membrane-localized enzymes are coloured dark green in the image. First, dihydroxyacetone phosphate (or glycerone phosphate) from glycolysis is used by the cytosolic enzyme glycerol-3-phosphate dehydrogenase [NAD(+)] to synthesize sn-glycerol 3-phosphate. Second, the mitochondrial outer membrane enzyme glycerol-3-phosphate acyltransferase esterifies an acyl-group to the sn-1 position of sn-glycerol 3-phosphate to form 1-acyl-sn-glycerol 3-phosphate (lysophosphatidic acid or LPA). Third, the enzyme 1-acyl-sn-glycerol-3-phosphate acyltransferase converts LPA into phosphatidic acid (PA or 1,2-diacyl-sn-glycerol 3-phosphate) by esterifying an acyl-group to the sn-2 position of the glycerol backbone. PA is then transferred to the inner mitochondrial membrane to continue cardiolipin synthesis. Fourth, magnesium-dependent phosphatidate cytidylyltransferase catalyzes the conversion of PA into CDP-diacylglycerol. Fifth, CDP-diacylglycerol--glycerol-3-phosphate 3-phosphatidyltransferase synthesizes phosphatidylglycerophosphate (PGP). Sixth, phosphatidylglycerophosphatase and protein-tyrosine phosphatase dephosphorylates PGP to form phosphatidylglycerol (PG). Last, cardiolipin synthase catalyzes the synthesis of cardiolipin by transferring a phosphatidyl group from a second CDP-diacylglycerol to PG. It requires a divalent metal cation cofactor.